Pentose phosphate pathway in an organism or community that the file does not name
Subsystem of Automatically generated from KEGG database (eljungqvist/eciGEL), a genome-scale metabolic model of an organism or community that the file does not name. It holds 12 reactions and 9 genes.

1. ATP:D-ribose 5-phosphotransferase, EC 2.7.1.15
   ATP + D-Ribose => ADP + H+ + D-Ribose 5-phosphate  (cytosol)
   Genes: IB49_08685
   Note: Included by getKEGGModelForOrganism (using HMMs)

2. beta-D-Glucose:NADP+ 1-oxoreductase, EC 1.1.1.47
   NADP+ + beta-D-Glucose => NADPH + H+ + D-Glucono-1,5-lactone  (cytosol)
   Genes: IB49_16180
   Note: Included by getKEGGModelForOrganism (using HMMs)

3. 2-amino-2-deoxy-D-gluconate ammonia-lyase (isomerizing; 2-dehydro-3-deoxy-D-gluconate-forming), EC 4.3.1.9
   2-Amino-2-deoxy-D-gluconate => Ammonia + H+ + 2-Dehydro-3-deoxy-D-gluconate  (cytosol)
   Genes: IB49_07485
   Note: Included by getKEGGModelForOrganism (using HMMs)

4. ATP:2-dehydro-3-deoxy-D-gluconate 6-phosphotransferase, EC 2.7.1.45, 2.7.1.178
   ATP + 2-Dehydro-3-deoxy-D-gluconate => ADP + H+ + 2-Dehydro-3-deoxy-6-phospho-D-gluconate  (cytosol)
   Genes: IB49_01640
   Note: Included by getKEGGModelForOrganism (using HMMs)

5. 2-dehydro-3-deoxy-6-phospho-D-gluconate D-glyceraldehyde-3-phosphate-lyase (pyruvate-forming), EC 4.1.2.14, 4.1.2.55
   2-Dehydro-3-deoxy-6-phospho-D-gluconate <=> Pyruvate + D-Glyceraldehyde 3-phosphate  (cytosol)
   Genes: IB49_01635
   Note: Included by getKEGGModelForOrganism (using HMMs)

6. 2-deoxy-D-ribose-5-phosphate acetaldehyde-lyase (D-glyceraldehyde-3-phosphate-forming), EC 4.1.2.4
   2-Deoxy-D-ribose 5-phosphate <=> Acetaldehyde + D-Glyceraldehyde 3-phosphate  (cytosol)
   Genes: IB49_04300
   Note: Included by getKEGGModelForOrganism (using HMMs)

7. D-gluconate:NADP+ 2-oxidoreductase, EC 1.1.1.215
   NADP+ + D-Gluconic acid <=> NADPH + H+ + 2-Keto-D-gluconic acid  (cytosol)
   Genes: IB49_06925
   Note: Included by getKEGGModelForOrganism (using HMMs)

8. ATP:2-dehydro-D-gluconate 6-phosphate, EC 2.7.1.13
   ATP + 2-Keto-D-gluconic acid => ADP + H+ + 6-Phospho-2-dehydro-D-gluconate  (cytosol)
   Genes: IB49_01640
   Note: Included by getKEGGModelForOrganism (using HMMs)

9. 2-deoxy-D-ribose 1-phosphate 1,5-phosphomutase, EC 5.4.2.7
   2-Deoxy-D-ribose 1-phosphate <=> 2-Deoxy-D-ribose 5-phosphate  (cytosol)
   Genes: IB49_03370
   Note: Included by getKEGGModelForOrganism (using HMMs)

10. Deoxyribokinase, EC 2.7.1.15
   ATP + Deoxyribose => ADP + H+ + 2-Deoxy-D-ribose 5-phosphate  (cytosol)
   Genes: IB49_08685
   Note: Included by getKEGGModelForOrganism (using HMMs)

11. D-glyceraldehyde:NADP+ oxidoreductase, EC 1.2.1.89
   H2O + NADP+ + D-Glyceraldehyde => NADPH + 2 H+ + D-Glycerate  (cytosol)
   Genes: IB49_11230
   Note: Included by getKEGGModelForOrganism (using HMMs)

12. 6-Phospho-D-glucono-1,5-lactone lactonohydrolase
   H2O + D-Glucono-1,5-lactone 6-phosphate => H+ + 6-Phospho-D-gluconate  (cytosol)

Genes: IB49_08685, IB49_04300, IB49_16180, IB49_01640, IB49_07485, IB49_06925, IB49_03370, IB49_01635, IB49_11230